Lactobacillus paracasei subsp. paracasei Lpp71 (Tjmoutinho/Lactobacillus): Geraniol degradation
Organism: Lacticaseibacillus paracasei subsp. paracasei Lpp71
3 reactions and 1 gene.
The model file names no subsystems; reactions are grouped by the subsystem or pathway that their identifiers have in BiGG, VMH, KEGG or MetaCyc, so a group may be only a fragment of its pathway.

- H2O + NAD + Geranial <-> NADH + 2 H+ + Geranic acid in the cytosol. rxn07875 (EC 1.2.1.-, 1.2.1.86), encoded by 1256207_._3_._peg_._33.
- H2O + NAD + (R)-(+)-Citronellal <-> NADH + 2 H+ + Citronellate in the cytosol. rxn07876 (EC 1.2.1.-), encoded by 1256207_._3_._peg_._33.
- H2O + NAD + (S)-(-)-Citronellal <-> NADH + 2 H+ + Citronellate in the cytosol. rxn07885 (EC 1.2.1.-), encoded by 1256207_._3_._peg_._33.